iMF217_v2 (mfondi/CDKL5_recombinant_production): Lipopolysaccharide biosynthesis
Organism: an organism or community that the file does not name
16 reactions and 15 genes.
The model file names no subsystems; reactions are grouped by the subsystem or pathway that their identifiers have in BiGG, VMH, KEGG or MetaCyc, so a group may be only a fragment of its pathway.

1. 2-Dehydro-3-deoxy-D-octonate-8-phosphate (rxn02331), EC 2.5.1.55, 4.1.2.16
   Phosphate + H+ + 3-Deoxy-D-manno-octulosonate8-phosphate <=> H2O + Phosphoenolpyruvate + D-Arabinose5-phosphate  (cytosol)
   Genes: PSHA_RS05235
   Note: KEGG_RID:R03254
PROTEIN_CLASS:4.1.2.16

2. 3-Deoxy-D-manno-octulosonate-8-phosphate 8-phosphohydrolase (rxn02404), EC 3.1.3.45
   H2O + 3-Deoxy-D-manno-octulosonate8-phosphate <=> Phosphate + H+ + KDO  (cytosol)
   Genes: PSHA_RS12540
   Note: KEGG_RID:R03350

3. CTP:3-deoxy-D-manno-octulosonate cytidylyltransferase (rxn02405), EC 2.7.7.38
   CTP + KDO => PPi + CMP-KDO  (cytosol)
   Genes: PSHA_RS08125
   Note: KEGG_RID:R03351

4. 3-deoxy-D-manno-octulosonic acid transferase (rxn03439), EC 2.4.99.13
   CMP-KDO + KDO-lipid IV(A) <=> CMP + kdo2-lipid iva  (cytosol)
   Genes: PSHA_RS11470
   Note: KEGG_RID:R05074
PROTEIN_CLASS:2.-.-.-

5. Endotoxin Synthesis (lauroyl transferase) (rxn06865), EC 2.3.1.-, 2.3.1.241
   kdo2-lipid iva + Dodecanoyl-ACP => Lauroyl-KDO2-lipid IV(A) + ACP  (cytosol)
   Genes: PSHA_RS12765
   Note: KEGG_RID:R05146
PROTEIN_CLASS:2.3.1.-

6. (R)-3-Hydroxytetradecanoly-[acyl-carrier-protein]:UDP-N-acetyl- (rxn06729), EC 2.3.1.129
   UDP-N-acetylglucosamine + HMA <=> UDP-3-O-(beta-hydroxymyristoyl)-N-acetylglucosamine + ACP  (cytosol)
   Genes: PSHA_RS10000
   Note: KEGG_RID:R04567

7. UDP-3-O-acetylglucosamine deacetylase (rxn03146), EC 3.5.1.108
   H2O + UDP-3-O-(beta-hydroxymyristoyl)-N-acetylglucosamine <=> Acetate + UDP-3-O-(beta-hydroxymyristoyl)-D-glucosamine  (cytosol)
   Genes: PSHA_RS12300
   Note: KEGG_RID:R04587
PROTEIN_CLASS:3.5.1.-

8. UDP-3-O-(3-hydroxymyristoyl)glucosamine acyltransferase (rxn06723), EC 2.3.1.191
   H+ + UDP-2,3-bis(3-hydroxytetradecanoyl)glucosamine + ACP <=> UDP-3-O-(beta-hydroxymyristoyl)-D-glucosamine + HMA  (cytosol)
   Genes: PSHA_RS10010
   Note: KEGG_RID:R04550
PROTEIN_CLASS:2.3.1.-

9. 3-deoxy-D-manno-octulosonic acid transferase (rxn03182), EC 2.4.99.12
   CMP-KDO + Lipid IV(A) <=> CMP + KDO-lipid IV(A)  (cytosol)
   Genes: PSHA_RS11470
   Note: KEGG_RID:R04658
PROTEIN_CLASS:2.-.-.-

10. sedoheptulose 7-phosphate isomerase (rxn03917), EC 5.3.1.28
   Sedoheptulose7-phosphate <=> D-Glycero-D-manno-heptose7-phosphate  (cytosol)
   Genes: PSHA_RS12430 or PSHA_RS11465
   Note: KEGG_RID:R05645
PROTEIN_CLASS:5.-.-.-

11. D-glycero-D-manno-heptose 7-phosphate kinase (rxn03918), EC 2.7.1.167
   ATP + D-Glycero-D-manno-heptose7-phosphate => ADP + D-Glycero-D-manno-heptose1-7-bisphosphate  (cytosol)
   Genes: PSHA_RS11460
   Note: KEGG_RID:R05646
PROTEIN_CLASS:2.7.-.-

12. D-glycero-D-manno-heptose 1,7-bisphosphate phosphatase (rxn03919), EC 3.1.3.82
   H2O + D-Glycero-D-manno-heptose1-7-bisphosphate => Phosphate + H+ + D-Glycero-D-manno-heptose1-phosphate  (cytosol)
   Genes: PSHA_RS11430
   Note: KEGG_RID:R05647
PROTEIN_CLASS:3.1.-.-

13. D-glycero-D-manno-hepose 1-phosphate adenyltransferase (rxn03916), EC 2.7.7.70
   ATP + D-Glycero-D-manno-heptose1-phosphate => PPi + ADP-D-glycero-D-manno-heptose  (cytosol)
   Genes: PSHA_RS11460
   Note: KEGG_RID:R05644
PROTEIN_CLASS:2.7.-.-

14. UDP-2,3-bis(3-hydroxytetradecanoyl)glucosamine diphosphatase (rxn03130), EC 3.6.1.54
   H2O + UDP-2,3-bis(3-hydroxytetradecanoyl)glucosamine => UMP + Lipid X  (cytosol)
   Genes: PSHA_RS10235
   Note: KEGG_RID:R04549
PROTEIN_CLASS:3.6.1.-

15. UDP-2,3-bis(3-hydroxytetradecanoyl)-beta-D-glucosamine:2,3-bis-(3- (rxn03159), EC 2.4.1.182
   UDP-2,3-bis(3-hydroxytetradecanoyl)glucosamine + Lipid X <=> UDP + Lipid A disaccharide  (cytosol)
   Genes: PSHA_RS09965
   Note: KEGG_RID:R04606

16. ATP:2,3,2',3'-tetrakis(3-hydroxytetradecanoyl)-D-glucosaminyl-beta- (rxn03181), EC 2.7.1.130
   ATP + Lipid A disaccharide <=> ADP + Lipid IV(A)  (cytosol)
   Genes: PSHA_RS08135
   Note: KEGG_RID:R04657

Genes: PSHA_RS10000, PSHA_RS05235, PSHA_RS11460, PSHA_RS12540, PSHA_RS12300, PSHA_RS09965, PSHA_RS12765, PSHA_RS08135, PSHA_RS11430, PSHA_RS08125, PSHA_RS12430, PSHA_RS11465, PSHA_RS10010, PSHA_RS10235, PSHA_RS11470